Nitrogen metabolism in Helicobacter pylori 26695
Subsystem of Helicobacter_pylori_26695_GCF_000307795.1 (wupeng1998/PEAR), a genome-scale metabolic model of Helicobacter pylori 26695. It holds 4 reactions and 3 genes.
The model file names no subsystems; reactions are grouped by the subsystem or pathway that their identifiers have in BiGG, VMH, KEGG or MetaCyc, so a group may be only a fragment of its pathway.

1. Glutamate dehydrogenase (NAD) (GDH1), EC 1.4.1.2, 1.4.1.3, 1.4.1.4
   L-Glutamate + H2O + NAD+ ⇌ 2-Oxoglutarate + 2 H+ + NADH + Ammonia  (cytosol)
   Genes: WP_000289187.1

2. Agmatine deaminase (AGMDA), EC 3.5.3.12
   Agmatine + H2O → N-Carbamoylputrescine + H+ + Ammonium  (cytosol)
   Genes: WP_000827275.1

3. N-carbamoylputrescine amidohydrolase (CBPAH)
   N-Carbamoylputrescine + 2 H2O + 2 H+ → Bicarbonate + Ammonium + Putrescine  (cytosol)
   Genes: WP_000562739.1

4. Oxamate transcarbamoylase (OXAMTC), EC 2.1.3.5
   Oxalureate + Phosphate → Carbamoyl phosphate + Oxamate  (cytosol)
   Genes: none (spontaneous)
   Rhea 22986, 22985; KEGG R02937; MetaNetX MNXR102236